A KEGG organism pathway
Organism: Bradyrhizobium sp. ORS 278 (Prokaryotes > Bacteria > Alphaproteobacteria > Bradyrhizobium)
Projected from a reference pathway through KEGG orthologs, so not all of it need apply to this organism.

Reactions
  Palmitoyl-CoA => Hexadecanoic acid. Palmitoyl-CoA + H2O <=> CoA + Hexadecanoic acid (R01274, EC 3.1.2.2, 3.1.2.20, 3.1.2.-). Catalysed by acyl-CoA thioesterase I: tesA (BRADO0400); acyl-CoA thioesterase II: Putative acyl-CoA thioesterase (BRADO0310); acyl-CoA thioesterase: yciA (BRADO1905).
  Stearoyl-CoA => Oleoyl-CoA. Stearoyl-CoA + 2 Ferrocytochrome b5 + Oxygen + 2 H+ <=> Oleoyl-CoA + 2 Ferricytochrome b5 + 2 H2O (R02222, EC 1.14.19.1). Catalysed by stearoyl-CoA desaturase (Delta-9 desaturase): BRADO5640.
  Palmitoyl-CoA => Palmitoleoyl-CoA. Palmitoyl-CoA + 2 Ferrocytochrome b5 + Oxygen + 2 H+ <=> Palmitoleoyl-CoA + 2 Ferricytochrome b5 + 2 H2O (R12173, EC 1.14.19.1). Catalysed by stearoyl-CoA desaturase (Delta-9 desaturase): BRADO5640.

This pathway is Biosynthesis of unsaturated fatty acids - Bradyrhizobium sp. ORS 278.
KEGG pathway bra01040
Class: Metabolism > Lipid metabolism
